1897036.0 (lanl/friendlyNets): glycine biosynthesis II
Organism: Firmicutes bacterium CAG:65_45_313
3 reactions.
The model file names no subsystems; reactions are grouped by the subsystem or pathway that their identifiers have in BiGG, VMH, KEGG or MetaCyc, so a group may be only a fragment of its pathway.

- DIHYDROLIPOYL-GCVH + NAD => PROTEIN-LIPOYLLYSINE + NADH + H+ in the cytosol. RXN-8629 (EC 1.8.1.4), no gene assigned.
- Glycine + H+ + PROTEIN-LIPOYLLYSINE => CO2 + AMINOMETHYLDIHYDROLIPOYL-GCVH in the cytosol. glycine:H-protein-lipoyllysine oxidoreductase (decarboxylating, acceptor-amino-methylating) (EC 1.4.4.2), no gene assigned.
- AMINOMETHYLDIHYDROLIPOYL-GCVH + Tetrahydrofolate => NH3 + 5-10-Methylenetetrahydrofolate + DIHYDROLIPOYL-GCVH in the cytosol. [protein]-8-S-aminomethyldihydrolipoyllysine:tetrahydrofolate aminomethyltransferase (ammonia-forming) (EC 2.1.2.10), no gene assigned.